Glycosphingolipid biosynthesis-ganglio series in Homo sapiens
Subsystem of blankName (QuantitativeBiology/ai-hackathon-humangem), a genome-scale metabolic model of Homo sapiens. It holds 37 reactions and 25 genes.

1. MAR00815, EC 2.4.1.92
   LacCer pool + UDP-N-acetyl-D-galactosamine -> GA2 + H+ + UDP  (cytosol)
   Genes: B4GALNT1

2. MAR00816, EC 2.4.1.62
   GA2 + UDP-galactose -> GA1 + H+ + UDP  (cytosol)
   Genes: B3GALT4

3. MAR00817, EC 2.4.99.4
   CMP-N-acetylneuraminate + GA1 -> CMP + GM1b + H+  (cytosol)
   Genes: ST3GAL1 or ST3GAL4 or ST3GAL2

4. MAR00822, EC 2.4.99.-
   CMP-N-acetylneuraminate + GM1b -> CMP + GD1c + H+  (cytosol)
   Genes: ST8SIA5

5. MAR00823, EC 2.4.99.-, 2.4.99.7
   CMP-N-acetylneuraminate + GM1b -> CMP + GD1a + H+  (cytosol)
   Genes: ST6GALNAC5 or ST6GALNAC4 or ST6GALNAC6 or ST6GALNAC3

6. MAR00838, EC 3.2.1.18
   GD1a + H2O -> GM1 + N-acetylneuraminate  (cytosol)
   Genes: NEU2 or NEU3 or NEU4 or NEU1

7. MAR00830, EC 3.2.1.23
   GM1 + H2O -> galactose + GM2  (cytosol)
   Genes: LCT and GLB1L and GLB1 and TMPPE

8. MAR00828, EC 3.2.1.52
   GM2 + H2O -> GM3 + N-acetylgalactosamine  (cytosol)
   Genes: HEXB or HEXD or HEXA

9. MAR00825, EC 3.2.1.18
   GM3 + H2O -> LacCer pool + N-acetylneuraminate  (cytosol)
   Genes: NEU2 or NEU3 or NEU4 or NEU1

10. MAR00824, EC 2.4.99.9
   CMP-N-acetylneuraminate + LacCer pool -> CMP + GM3 + H+  (cytosol)
   Genes: ST3GAL5

11. MAR00827, EC 2.4.1.92
   GM3 + UDP-N-acetyl-D-galactosamine -> GM2 + H+ + UDP  (cytosol)
   Genes: B4GALNT1

12. MAR00829, EC 2.4.1.62
   GM2 + UDP-galactose -> GM1 + H+ + UDP  (cytosol)
   Genes: B3GALT4

13. MAR00837, EC 2.4.99.4
   CMP-N-acetylneuraminate + GM1 -> CMP + GD1a + H+  (cytosol)
   Genes: ST3GAL1 or ST3GAL4 or ST3GAL2

14. MAR00839, EC 2.4.99.-
   CMP-N-acetylneuraminate + GD1a -> CMP + GT1a + H+  (cytosol)
   Genes: ST8SIA5

15. MAR00854, EC 2.4.99.8
   CMP-N-acetylneuraminate + GT1a -> CMP + GQ1b + H+  (cytosol)
   Genes: ST8SIA1

16. MAR00847, EC 3.2.1.18
   GQ1b + H2O -> GT1b + N-acetylneuraminate  (cytosol)
   Genes: NEU2 or NEU3 or NEU4 or NEU1

17. MAR00845, EC 3.2.1.18
   GT1b + H2O -> GD1b + N-acetylneuraminate  (cytosol)
   Genes: NEU2 or NEU3 or NEU4 or NEU1

18. MAR00844, EC 2.4.99.4
   CMP-N-acetylneuraminate + GD1b -> CMP + GT1b + H+  (cytosol)
   Genes: ST3GAL1 or ST3GAL4 or ST3GAL2

19. MAR00846, EC 2.4.99.-
   CMP-N-acetylneuraminate + GT1b -> CMP + GQ1b + H+  (cytosol)
   Genes: ST8SIA5

20. MAR00848, EC 2.4.99.-
   CMP-N-acetylneuraminate + GT1b -> CMP + GQ1balpha + H+  (cytosol)
   Genes: ST6GALNAC6

21. MAR00840, EC 2.4.99.-
   CMP-N-acetylneuraminate + GD1a -> CMP + GT1aalpha + H+  (cytosol)
   Genes: ST6GALNAC6

22. MAR00853, EC 2.4.99.8
   CMP-N-acetylneuraminate + GD1a -> CMP + GT1b + H+  (cytosol)
   Genes: ST8SIA1

23. MAR00852, EC 2.4.99.8
   CMP-N-acetylneuraminate + GM1 -> CMP + GD1b + H+  (cytosol)
   Genes: ST8SIA1

24. MAR00850, EC 3.2.1.18
   GM2 + H2O -> GA2 + N-acetylneuraminate  (cytosol)
   Genes: NEU2 or NEU3 or NEU4 or NEU1

25. MAR00821, EC 3.2.1.52
   GA2 + H2O -> LacCer pool + N-acetylgalactosamine  (cytosol)
   Genes: HEXB or HEXD or HEXA

26. MAR00928, EC 2.8.2.11
   LacCer pool + PAPS <-> lactosylceramide sulfate + PAP  (cytosol)
   Genes: GAL3ST1
   Evidence: PMID 1330860, 1330860, 1330860, 1330860

27. MAR00849, EC 2.4.99.9
   CMP-N-acetylneuraminate + GA2 -> CMP + GM2 + H+  (cytosol)
   Genes: ST6GALNAC2 or ST3GAL5

28. MAR00851, EC 2.4.99.8
   CMP-N-acetylneuraminate + GM2 -> CMP + GD2 + H+  (cytosol)
   Genes: ST8SIA1

29. MAR00843, EC 2.4.1.62
   GD2 + UDP-galactose -> GD1b + H+ + UDP  (cytosol)
   Genes: B3GALT4

30. MAR00841, EC 2.4.99.8
   CMP-N-acetylneuraminate + GM3 -> CMP + GD3 + H+  (cytosol)
   Genes: ST8SIA1

31. MAR00842, EC 2.4.1.92
   GD3 + UDP-N-acetyl-D-galactosamine -> GD2 + H+ + UDP  (cytosol)
   Genes: B4GALNT1

32. MAR00855, EC 2.4.99.8, 2.4.99.-
   CMP-N-acetylneuraminate + GD3 -> CMP + GT3 + H+  (cytosol)
   Genes: ST8SIA5 or ST8SIA1

33. MAR00856, EC 2.4.1.92
   GT3 + UDP-N-acetyl-D-galactosamine -> GT2 + H+ + UDP  (cytosol)
   Genes: B4GALNT1

34. MAR00857, EC 2.4.1.62
   GT2 + UDP-galactose -> GT1c + H+ + UDP  (cytosol)
   Genes: B3GALT4

35. MAR00858
   CMP-N-acetylneuraminate + GT1c -> CMP + GQ1c + H+  (cytosol)
   Genes: ST6GALNAC2

36. MAR00819, EC 3.2.1.23
   GA1 + H2O -> GA2 + galactose  (cytosol)
   Genes: LCT and GLB1L and GLB1 and TMPPE

37. MAR00820, EC 2.4.99.9
   CMP-N-acetylneuraminate + GA1 -> CMP + GM1 + H+  (cytosol)
   Genes: ST3GAL5